Cardiolipin Biosynthesis CL(16:0/16:1(9Z)/22:5(7Z,10Z,13Z,16Z,19Z)/18:2(9Z,12Z)) (SMP0301786)

Organism: Mus musculus
Category: Metabolite Pathway / Metabolic

Summary
Cardiolipin (CL) is an important component of the inner mitochondrial membrane where it constitutes about 20% of the total lipid composition. It is essential for the optimal function of numerous enzymes that are involved in mitochondrial energy metabolism (Wikipedia). Cardiolipin biosynthesis occurs mainly in the mitochondria, but there also exists an alternative synthesis route for CDP-diacylglycerol that takes place in the endoplasmic reticulum. This second route may supplement this pathway. All membrane-localized enzymes are coloured dark green in the image. First, dihydroxyacetone phosphate (or glycerone phosphate) from glycolysis is used by the cytosolic enzyme glycerol-3-phosphate dehydrogenase [NAD(+)] to synthesize sn-glycerol 3-phosphate. Second, the mitochondrial outer membrane enzyme glycerol-3-phosphate acyltransferase esterifies an acyl-group to the sn-1 position of sn-glycerol 3-phosphate to form 1-acyl-sn-glycerol 3-phosphate (lysophosphatidic acid or LPA). Third, the enzyme 1-acyl-sn-glycerol-3-phosphate acyltransferase converts LPA into phosphatidic acid (PA or 1,2-diacyl-sn-glycerol 3-phosphate) by esterifying an acyl-group to the sn-2 position of the glycerol backbone. PA is then transferred to the inner mitochondrial membrane to continue cardiolipin synthesis. Fourth, magnesium-dependent phosphatidate cytidylyltransferase catalyzes the conversion of PA into CDP-diacylglycerol. Fifth, CDP-diacylglycerol--glycerol-3-phosphate 3-phosphatidyltransferase synthesizes phosphatidylglycerophosphate (PGP). Sixth, phosphatidylglycerophosphatase and protein-tyrosine phosphatase dephosphorylates PGP to form phosphatidylglycerol (PG). Last, cardiolipin synthase catalyzes the synthesis of cardiolipin by transferring a phosphatidyl group from a second CDP-diacylglycerol to PG. It requires a divalent metal cation cofactor.

Reactions among these elements
1. Dihydroxyacetone phosphate + NADH => Glycerol 3-phosphate + NAD; enzyme: Glycerol-3-phosphate dehydrogenase [NAD(+)], cytoplasmic (Gpd1)

Proteins
Glycerol-3-phosphate dehydrogenase [NAD(+)], cytoplasmic (Gpd1, P13707); Glycerol-3-phosphate dehydrogenase [NAD(+)], cytoplasmic (Gpd1, Q5DTS5); 1-Acyl-sn-glycerol-3-phosphate acyltransferase epsilon (Agpat5, Q9D1E8); 1-acyl-sn-glycerol-3-phosphate acyltransferase epsilon (Agpat5, Q8CGN6); Phosphatidate cytidylyltransferase 2 (Cds2, Q99L43); Phosphatidate cytidylyltransferase 2 (Cds2, Q6NSU1); CDP-diacylglycerol--glycerol-3-phosphate 3-phosphatidyltransferase, mitochondrial (Pgs1, Q8BHF7); CDP-diacylglycerol--glycerol-3-phosphate 3-phosphatidyltransferase, mitochondrial (Pgs1, Q8R4R7); Phosphatidylglycerophosphatase and protein-tyrosine phosphatase 1 (Ptpmt1, Q66GT5); Phosphatidylglycerophosphatase and protein-tyrosine phosphatase 1 (Ptpmt1, Q9D622); Glycerol-3-phosphate acyltransferase; Cardiolipin synthase

Genes in the diagram
Gpam, Crls1

Metabolites
CDP-DG(14:0/14:0); CDP-DG(16:0/14:0); Coenzyme A; Cytidine monophosphate; Cytidine triphosphate; Dihydroxyacetone phosphate; Glycerol 3-phosphate; Hydrogen Ion; LysoPA(16:0/0:0); NAD; NADH; Oleoyl-CoA; PA(16:0/14:0); PG(16:0/16:0); PGP(16:0/14:0); Phosphate; Pyrophosphate; Tetradecanoyl-CoA ; Water

References
PMID 3027100, PMID 3755721, PMID 3015943, PMID 1721057, PMID 16682971, PMID 16141072